119602.564 (emmamglass/Bacterial_Pathogens_GENRE_Database): Pyrimidine metabolism
Organism: Streptococcus dysgalactiae subsp. equisimilis
71 reactions and 74 genes.
The model file names no subsystems; reactions are grouped by the subsystem or pathway that their identifiers have in BiGG, VMH, KEGG or MetaCyc, so a group may be only a fragment of its pathway.
Identifiers like sds:SDEG_1223 are KEGG genes, often of other species, which seem to stand in for this genome's matching genes.

1. ATP:UDP phosphotransferase (rxn33550_c), EC 2.7.4.6
   ATP + UDP <-> UTP + ADP  (cytosol)
   Genes: sds:SDEG_1223

2. UTP:cytidine 5'-phosphotransferase (rxn00368_c), EC 2.7.1.48
   UTP + Cytidine <-> UDP + CMP + H+  (cytosol)
   Genes: sdg:SDE12394_07380 or sdg:SDE12394_06765

3. UTP:uridine 5'-phosphotransferase (rxn00712_c), EC 2.7.1.48
   UTP + Uridine <-> UDP + H+ + UMP  (cytosol)
   Genes: sdg:SDE12394_07380 or sdg:SDE12394_06765

4. Rxnqt-4150 (rxn31059_c), EC 3.1.3.5
   H2O + UMP -> Uridine + Phosphate  (cytosol)
   Genes: bih:BIP78_1623 or sda:GGS_0797 or paee:R70331_06225 or tme:Tmel_0123 or bcir:C2I06_22655

5. Uridine:Phosphate Alpha-D-Ribosyltransferase (rxn01366_c), EC 2.4.2.2, 2.4.2.3
   Phosphate + Uridine <-> Uracil + Ribose 1-phosphate  (cytosol)
   Genes: glo:Glov_2578 or sda:GGS_1009

6. deoxyuridine:orthophosphate 2-deoxy-D-ribosyltransferase (rxn01799_c), EC 2.4.2.1, 2.4.2.23, 2.4.2.3
   Phosphate + Deoxyuridine <-> Uracil + deoxyribose-1-phosphate  (cytosol)
   Genes: glo:Glov_2578 or sds:SDEG_1189 or sda:GGS_1009 or sph:MGAS10270_Spy0756

7. UMP diphosphorylase (rxn29942_c), EC 2.4.2.9
   Uracil + PRPP -> PPi + H+ + UMP  (cytosol)
   Genes: sds:SDEG_0793 or sds:SDEG_0438

8. Ump Kinase (rxn32095_c), EC 2.7.4.14, 2.7.4.22, 2.7.4.4
   ATP + H+ + UMP <-> ADP + UDP  (cytosol)
   Genes: sda:GGS_0740 or sds:SDEG_0497

9. ITP:uridine 5'-phosphotransferase (rxn00715_c), EC 2.7.1.48
   ITP + Uridine <-> H+ + IDP + UMP  (cytosol)
   Genes: sdg:SDE12394_07380 or sdg:SDE12394_06765

10. ITP:cytidine 5'-phosphotransferase (rxn00707_c), EC 2.7.1.48
   ITP + Cytidine <-> CMP + H+ + IDP  (cytosol)
   Genes: sdg:SDE12394_07380 or sdg:SDE12394_06765

11. dUTP:uridine 5'-phosphotransferase (rxn01679_c), EC 2.7.1.48
   Uridine + dUTP <-> H+ + UMP + dUDP  (cytosol)
   Genes: sdg:SDE12394_07380 or sdg:SDE12394_06765

12. dGTP:uridine 5'-phosphotransferase (rxn01370_c), EC 2.7.1.48
   dGTP + Uridine <-> H+ + UMP + dGDP  (cytosol)
   Genes: sdg:SDE12394_07380 or sdg:SDE12394_06765

13. GTP:uridine 5'-phosphotransferase (rxn38833_c), EC 2.7.1.48
   GTP + Uridine <-> GDP + H+ + UMP  (cytosol)
   Genes: sdg:SDE12394_07380 or sdg:SDE12394_06765

14. dCTP:uridine 5'-phosphotransferase (rxn01674_c), EC 2.7.1.48
   Uridine + dCTP <-> H+ + UMP + dCDP  (cytosol)
   Genes: sdg:SDE12394_07380 or sdg:SDE12394_06765

15. dTTP:uridine 5'-phosphotransferase (rxn01516_c), EC 2.7.1.48
   Uridine + TTP <-> H+ + UMP + dTDP  (cytosol)
   Genes: sdg:SDE12394_07380 or sdg:SDE12394_06765

16. ATP:uridine 5'-phosphotransferase (rxn38831_c), EC 2.7.1.48
   ATP + Uridine <-> ADP + H+ + UMP  (cytosol)
   Genes: sdg:SDE12394_07380 or sdg:SDE12394_06765

17. dATP:uridine 5'-phosphotransferase (rxn01129_c), EC 2.7.1.48
   dATP + Uridine <-> H+ + UMP + dADP  (cytosol)
   Genes: sdg:SDE12394_07380 or sdg:SDE12394_06765

18. dATP:cytidine 5'-phosphotransferase (rxn01128_c), EC 2.7.1.48
   dATP + Cytidine <-> CMP + H+ + dADP  (cytosol)
   Genes: sdg:SDE12394_07380 or sdg:SDE12394_06765

19. Dtdp Phosphotransferase (rxn32898_c), EC 2.7.4.6
   dTDP + ATP <-> TTP + ADP  (cytosol)
   Genes: sds:SDEG_1223

20. dTTP:cytidine 5'-phosphotransferase (rxn01515_c), EC 2.7.1.48
   TTP + Cytidine <-> CMP + H+ + dTDP  (cytosol)
   Genes: sdg:SDE12394_07380 or sdg:SDE12394_06765

21. Thymidylate Kinase (rxn33672_c), EC 2.7.4.12, 2.7.4.13, 2.7.4.9
   ATP + H+ + dTMP <-> ADP + dTDP  (cytosol)
   Genes: sds:SDEG_0449

22. Dcdp Phosphotransferase (rxn32308_c), EC 2.7.4.6
   dCDP + ATP <-> dCTP + ADP  (cytosol)
   Genes: sds:SDEG_1223

23. dCTP:cytidine 5'-phosphotransferase (rxn01705_c), EC 2.7.1.48
   dCTP + Cytidine <-> CMP + H+ + dCDP  (cytosol)
   Genes: sdg:SDE12394_07380 or sdg:SDE12394_06765

24. 2'-Deoxycytidine diphosphate:oxidized-thioredoxin 2'-oxidoreductase (rxn30430_c), EC 1.17.4.1
   CDP + trdrd <-> H2O + dCDP + trdox  (cytosol)
   Genes: aci:ACIAD0724 or sdg:SDE12394_02300 or sds:SDEG_0474 or sdg:SDE12394_07420 or jpo:G7058_09485 or sds:SDEG_1423 or abi:Aboo_1160

25. Cytidylate Kinase (rxn28376_c), EC 2.7.4.14, 2.7.4.25
   ATP + H+ + dCMP <-> ADP + dCDP  (cytosol)
   Genes: sda:GGS_0740

26. Thioredoxin Reductase (Nadph) (rxn32758_c), EC 1.6.4.5, 1.8.1.9
   NADPH + H+ + trdox <-> NADP + trdrd  (cytosol)
   Genes: aqd:D1816_11215 or sphe:GFH32_17950 or bprc:D521_1445 or sda:GGS_1549 or tfa:BW733_11380 or taci:TDSAC_0959 or bprs:CK3_07190

27. 2'-Deoxyuridine 5'-diphosphate:oxidized-thioredoxin (rxn30431_c), EC 1.17.4.1
   UDP + trdrd <-> H2O + dUDP + trdox  (cytosol)
   Genes: aci:ACIAD0724 or sdg:SDE12394_02300 or sds:SDEG_0474 or sdg:SDE12394_07420 or jpo:G7058_09485 or sds:SDEG_1423 or abi:Aboo_1160

28. Dudp Phosphotransferase (rxn33340_c), EC 2.7.4.6
   dUDP + ATP <-> dUTP + ADP  (cytosol)
   Genes: sds:SDEG_1223

29. dUTP:cytidine 5'-phosphotransferase (rxn01706_c), EC 2.7.1.48
   dUTP + Cytidine <-> CMP + H+ + dUDP  (cytosol)
   Genes: sdg:SDE12394_07380 or sdg:SDE12394_06765

30. ATP:dUMP phosphotransferase (rxn30447_c), EC 2.7.4.4, 2.7.4.9
   ATP + H+ + dUMP <-> ADP + dUDP  (cytosol)
   Genes: sds:SDEG_0449

31. Dutp Pyrophosphatase (rxn32257_c), EC 3.6.1.19, 3.6.1.23
   H2O + dUTP -> PPi + 2 H+ + dUMP  (cytosol)
   Genes: sds:SDEG_0414 or ntr:B0W44_04475 or sds:SDEG_1974

32. 5'-Nucleotidase (Dump) (rxn29956_c), EC 3.1.3.5
   dUMP + H2O -> Deoxyuridine + Phosphate  (cytosol)
   Genes: bih:BIP78_1623 or sda:GGS_0797 or paee:R70331_06225 or tme:Tmel_0123 or bcir:C2I06_22655

33. Deoxycytidine aminohydrolase (rxn01800_c), EC 3.5.4.14, 3.5.4.5
   H2O + H+ + Deoxycytidine <-> NH3 + Deoxyuridine  (cytosol)
   Genes: sagp:V193_04415 or sds:SDEG_1048

34. ATP:deoxyuridine 5'-phosphotransferase (rxn01518_c), EC 2.7.1.21
   ATP + Deoxyuridine <-> ADP + H+ + dUMP  (cytosol)
   Genes: sds:SDEG_0899

35. 5,10-Methylenetetrahydrofolate:dUMP C-methyltransferase (rxn32556_c), EC 2.1.1.45
   5-10-Methylenetetrahydrofolate + dUMP -> Dihydrofolate + dTMP  (cytosol)
   Genes: sdg:SDE12394_04520

36. 5'-nucleotidase (dTMP) (rxn29955_c), EC 3.1.3.35, 3.1.3.5
   dTMP + H2O -> Thymidine + Phosphate  (cytosol)
   Genes: bih:BIP78_1623 or sda:GGS_0797 or paee:R70331_06225 or tme:Tmel_0123 or bcir:C2I06_22655

37. Thymidine:Phosphate Deoxy-Alpha-D-Ribosyltransferase (rxn01146_c), EC 2.4.2.2, 2.4.2.4
   Phosphate + Thymidine <-> Thymine + deoxyribose-1-phosphate  (cytosol)
   Genes: sda:GGS_1009

38. ATP:thymidine 5'-phosphotransferase (rxn01143_c), EC 2.7.1.21
   Thymidine + ATP <-> dTMP + ADP + H+  (cytosol)
   Genes: sds:SDEG_0899

39. Dcmp Aminohydrolase (rxn31917_c), EC 3.5.4.12
   H2O + H+ + dCMP <-> NH3 + dUMP  (cytosol)
   Genes: spb:M28_Spy1535

40. dGTP:cytidine 5'-phosphotransferase (rxn01510_c), EC 2.7.1.48
   dGTP + Cytidine <-> CMP + H+ + dGDP  (cytosol)
   Genes: sdg:SDE12394_07380 or sdg:SDE12394_06765

41. Cytidine:orthophosphate alpha-D-ribosyltransferase (rxn01648_c), EC 2.4.2.2
   Cytosine + Ribose 1-phosphate -> Phosphate + Cytidine  (cytosol)
   Genes: sda:GGS_1009

42. ATP:cytidine 5'-phosphotransferase (rxn00365_c), EC 2.7.1.-, 2.7.1.213, 2.7.1.48
   ATP + Cytidine <-> ADP + CMP + H+  (cytosol)
   Genes: sdg:SDE12394_07380 or sdg:SDE12394_06765

43. GTP:cytidine 5'-phosphotransferase (rxn00369_c), EC 2.7.1.-, 2.7.1.48
   GTP + Cytidine <-> GDP + CMP + H+  (cytosol)
   Genes: sdg:SDE12394_07380 or sdg:SDE12394_06765

44. Cytidine Deaminase (rxn33463_c), EC 3.5.4.5
   H2O + H+ + Cytidine <-> NH3 + Uridine  (cytosol)
   Genes: sagp:V193_04415 or sds:SDEG_1048

45. CTP synthase (rxn33242_c), EC 6.3.4.2
   H2O + ATP + L-Glutamine + UTP -> ADP + Phosphate + L-Glutamate + CTP + 2 H+  (cytosol)
   Genes: sdg:SDE12394_01540

46. ATP:CDP phosphotransferase (rxn32981_c), EC 2.7.4.6
   CDP + ATP <-> CTP + ADP  (cytosol)
   Genes: sds:SDEG_1223

47. Utp:Ammonia Ligase (Adp-Forming) (rxn32058_c), EC 6.3.4.2
   ATP + NH3 + UTP -> ADP + Phosphate + CTP + 2 H+  (cytosol)
   Genes: sdg:SDE12394_01540

48. Atp:2'-Deoxy-5-Hydroxymethylcytidine-5'-Diphosphate Phosphotransferase (rxn00107_c), EC 2.7.4.6
   2'-Deoxy-5-hydroxymethylcytidine-5'-diphosphate + ATP <-> 2'-Deoxy-5-hydroxymethylcytidine-5'-triphosphate + ADP  (cytosol)
   Genes: sds:SDEG_1223

49. 5'-Nucleotidase (Dcmp) (rxn29952_c), EC 3.1.3.-, 3.1.3.5
   dCMP + H2O -> Deoxycytidine + Phosphate  (cytosol)
   Genes: bih:BIP78_1623 or sda:GGS_0797 or paee:R70331_06225 or tme:Tmel_0123 or bcir:C2I06_22655

50. Cytidine-5'-Monophosphate Phosphohydrolase (rxn32982_c), EC 3.1.3.5, 3.1.3.91
   CMP + H2O -> Cytidine + Phosphate  (cytosol)
   Genes: bih:BIP78_1623 or sda:GGS_0797 or paee:R70331_06225 or tme:Tmel_0123 or bcir:C2I06_22655

51. Deoxycytidine Triphosphate:Dna Deoxynucleotidyltransferase (Dna-Directed) (rxn05818_c), EC 2.7.7.7
   PPi -> dCTP  (cytosol)
   Genes: rrs:RoseRS_1899 or sdg:SDE12394_07545 or sds:SDEG_1096 or sdg:SDE12394_00010 or sda:GGS_1845 or wvi:Weevi_0757 or kyr:CVV65_00195 or sdc:SDSE_0255 or sdg:SDE12394_07360 or kbs:EPA93_43445 or sds:SDEG_1915 or sdg:SDE12394_02165

52. Deoxythymidine Triphosphate:Dna Deoxynucleotidyltransferase (Dna-Directed) (rxn05819_c), EC 2.7.7.7
   PPi -> TTP  (cytosol)
   Genes: rrs:RoseRS_1899 or sdg:SDE12394_07545 or sds:SDEG_1096 or sdg:SDE12394_00010 or sda:GGS_1845 or wvi:Weevi_0757 or kyr:CVV65_00195 or sdc:SDSE_0255 or sdg:SDE12394_07360 or kbs:EPA93_43445 or sds:SDEG_1915 or sdg:SDE12394_02165

53. Polyribonucleotide:Phosphate Uridylyltransferase (rxn05843_c), EC 2.7.7.8
   Phosphate -> UDP  (cytosol)
   Genes: sds:SDEG_0259 or sdq:SDSE167_0266

54. Polyribonucleotide:Phosphate Cytidylyltransferase (rxn05845_c), EC 2.7.7.8
   Phosphate -> CDP  (cytosol)
   Genes: sds:SDEG_0259 or sdq:SDSE167_0266

55. Cytidylate Kinase (rxn27766_c), EC 2.7.4.14, 2.7.4.25
   ATP + CMP + H+ <-> ADP + CDP  (cytosol)
   Genes: sda:GGS_0740

56. CARBPSYN-RXN (rxn38060_c), EC 6.3.5.5
   H2O + 2 ATP + L-Glutamine + H2CO3 -> 2 ADP + Phosphate + L-Glutamate + 2 H+ + Carbamoylphosphate  (cytosol)
   Genes: sda:GGS_0766 or haxi:HAALTHF_04080n or sda:GGS_0767

57. ASPCARBTRANS-RXN (rxn35448_c), EC 2.1.3.2
   L-Aspartate + Carbamoylphosphate -> N-Carbamoyl-L-aspartate + Phosphate + H+  (cytosol)
   Genes: sda:GGS_0765 or smag:AN936_04810

58. Dihydroorotase (rxn35449_c), EC 3.5.2.3
   H+ + N-Carbamoyl-L-aspartate <-> S-Dihydroorotate + H2O  (cytosol)
   Genes: sda:GGS_1070

59. (S)-Dihydroorotate:Nad+ Oxidoreductase (rxn01361_c), EC 1.3.1.14, 1.3.3.2
   NAD + S-Dihydroorotate <-> Orotate + NADH + H+  (cytosol)
   Genes: cki:Calkr_1374

60. OPRT (rxn38243_c), EC 2.4.2.10
   PPi + H+ + Orotidylic acid <-> PRPP + Orotate  (cytosol)
   Genes: sdg:SDE12394_06205

61. Dihydroorotate Dehydrogenase (Ambiguous) (rxn38082_c), EC 1.3.3.1, 1.3.98.1
   O2 + S-Dihydroorotate -> H2O2 + Orotate  (cytosol)
   Genes: sds:SDEG_1471

62. UTP:RNA uridylyltransferase (rxn05848_c), EC 2.7.7.48, 2.7.7.52, 2.7.7.6
   PPi -> UTP  (cytosol)
   Genes: coo:CCU_27490 or sds:SDEG_1696 or sda:GGS_0123 or sds:SDEG_0328 or spg:SpyM3_0075 or sdq:SDSE167_0099

63. Ctp:Rna Cytidylyltransferase (Dna-Directed) (rxn05847_c), EC 2.7.7.48, 2.7.7.6
   PPi -> CTP  (cytosol)
   Genes: coo:CCU_27490 or sds:SDEG_1696 or sda:GGS_0123 or sds:SDEG_0328 or spg:SpyM3_0075 or sdq:SDSE167_0099

64. 2',3'-Cyclic UMP 3'-nucleotidohydrolase (rxn19341_c), EC 3.1.4.16
   2',3'-Cyclic UMP + H2O <-> 3'-UMP + H+  (cytosol)
   Genes: sdg:SDE12394_01000 or bcir:C2I06_22655

65. 3'-nucleotidase (3'-UMP) (rxn17767_c), EC 3.1.3.6
   H2O + 3'-UMP -> Phosphate + Uridine  (cytosol)
   Genes: sdg:SDE12394_01000 or bcir:C2I06_22655

66. 2',3'-Cyclic CMP 3'-nucleotidohydrolase (rxn19340_c), EC 3.1.4.16
   2',3'-Cyclic CMP + H2O <-> 3'-CMP + H+  (cytosol)
   Genes: sdg:SDE12394_01000 or bcir:C2I06_22655

67. 3'-nucleotidase (3'-cMP) (rxn17766_c), EC 3.1.3.6
   H2O + 3'-CMP -> Phosphate + Cytidine  (cytosol)
   Genes: sdg:SDE12394_01000 or bcir:C2I06_22655

68. ODCase (rxn38244_c), EC 4.1.1.23
   Orotidylic acid + H+ -> CO2 + UMP  (cytosol)
   Genes: sdg:SDE12394_06210

69. 3-Hydroxypropionate:Nadp+ Oxidoreductase (rxn16149_c), EC 1.1.1.-, 1.1.1.298
   Hydracrylic acid + NADP <-> 3-Oxopropanoate + NADPH + H+  (cytosol)
   Genes: stg:MGAS15252_0852 or spz:M5005_Spy0852

70. (Z)-3-ureidoacrylate-peracid amidohydrolase (rxn16794_c), EC 3.5.1.-, 3.5.1.110
   (2Z)-3-(carbamoylamino)prop-2-eneperoxoic acid + H2O <-> (2Z)-3-aminoprop-2-eneperoxoic acid + H+ + Carbamate  (cytosol)
   Genes: zmp:Zymop_0487

71. Ureidoacrylate Amidohydrolase (rxn16826_c), EC 3.5.1.110
   (2Z)-3-(carbamoylamino)prop-2-enoate + H2O -> (2Z)-3-aminoprop-2-enoate + H+ + Carbamate  (cytosol)
   Genes: zmp:Zymop_0487

Genes: sds:SDEG_1223, sda:GGS_0765, smag:AN936_04810, bih:BIP78_1623, sda:GGS_0797, paee:R70331_06225, tme:Tmel_0123, bcir:C2I06_22655, sdg:SDE12394_04520, aqd:D1816_11215, sphe:GFH32_17950, bprc:D521_1445, sda:GGS_1549, tfa:BW733_11380, taci:TDSAC_0959, bprs:CK3_07190, rrs:RoseRS_1899, sdg:SDE12394_07545, sds:SDEG_1096, sdg:SDE12394_00010, sda:GGS_1845, wvi:Weevi_0757, kyr:CVV65_00195, sdc:SDSE_0255, sdg:SDE12394_07360, kbs:EPA93_43445, sds:SDEG_1915, sdg:SDE12394_02165, sda:GGS_1070, aci:ACIAD0724, sdg:SDE12394_02300, sds:SDEG_0474, sdg:SDE12394_07420, jpo:G7058_09485, sds:SDEG_1423, abi:Aboo_1160, glo:Glov_2578, sds:SDEG_1189, sda:GGS_1009, sph:MGAS10270_Spy0756, sds:SDEG_0259, sdq:SDSE167_0266, sda:GGS_0766, haxi:HAALTHF_04080n, sda:GGS_0767, coo:CCU_27490, sds:SDEG_1696, sda:GGS_0123, sds:SDEG_0328, spg:SpyM3_0075, sdq:SDSE167_0099, sda:GGS_0740, sds:SDEG_0497, sdg:SDE12394_07380, sdg:SDE12394_06765, sagp:V193_04415, sds:SDEG_1048, sdg:SDE12394_01000, sds:SDEG_0449, sdg:SDE12394_01540, sds:SDEG_0793, sds:SDEG_0438, sdg:SDE12394_06210, cki:Calkr_1374, sds:SDEG_0414, ntr:B0W44_04475, sds:SDEG_1974, spb:M28_Spy1535, sdg:SDE12394_06205, sds:SDEG_1471, stg:MGAS15252_0852, spz:M5005_Spy0852, zmp:Zymop_0487, sds:SDEG_0899